One subsystem of reduced_model_S36 (LewisLabUCSD/iCHO3K), a genome-scale metabolic model of an organism or community that the file does not name: 20 reactions and 26 genes.

1. 3-sulfino-alanine transaminase (irreversible), EC 2.6.1.1
   2-oxoglutarate + 3-sulfino-l-alanine -> l-glutamate(1-) + 3-sulfinopyruvate  (cytosol)
   Genes: Got1

2. 3-sulfinopyruvate hydrolase (spotaneous reaction), EC 3.13.1
   h2o + 3-sulfinopyruvate -> H+ + pyruvate + sulfite  (cytosol)

3. cysteine transaminase, EC 2.6.1.1, 2.6.1.3
   2-oxoglutarate + l-cysteine <-> l-glutamate(1-) + mercaptopyruvate  (cytosol)
   Genes: Got1

4. L-Cysteate:2-oxoglutarate aminotransferase, EC 2.6.1.1
   2-oxoglutarate + l-cysteate <-> l-glutamate(1-) + 3-sulfopyruvate  (cytosol)
   Genes: Got1

5. L-sulfolactate dehydrogenase (NAD+), EC 1.1.1.310
   NAD+ + (s)-3-sulfonatolactate(2-) <-> H+ + NADH + 3-sulfopyruvate  (cytosol)
   Genes: Mdh1 or Mdh1b

6. 3-mercaptopyruvate sulfurtransferase, EC 2.8.1.2
   mercaptopyruvate + hydrogen cyanide -> H+ + pyruvate + thiocyanate  (cytosol)
   Genes: Mpst

7. 3-sulfino-alanine transaminase (irreversible), mitochondrial, EC 2.6.1.1
   2-oxoglutarate + 3-sulfino-l-alanine -> l-glutamate(1-) + 3-sulfinopyruvate  (mitochondrion)
   Genes: Got2

8. 3-sulfinopyruvate hydrolase (spotaneous reaction), mitochondrial, EC 3.13.1
   h2o + 3-sulfinopyruvate -> pyruvate + H+ + sulfite  (mitochondrion)

9. 3-Mercaptopyruvate:Cyanide Sulfurtransferase
   sulfite + 3-mercaptopyruvate -> pyruvate + thiosulfate  (mitochondrion)
   Genes: Mpst or Tst

10. cysteine transaminase (mitochondrial), EC 2.6.1.1, 2.6.1.3
   2-oxoglutarate + l-cysteine <-> l-glutamate(1-) + 3-mercaptopyruvate  (mitochondrion)
   Genes: Got2

11. DNA (cytosine-5-)-methyltransferase, nucleus, EC 2.1.1.37
   s-adenosyl-l-methionine + DNA -> s-adenosyl-l-homocysteine + dna 5-methylcytosine + H+  (nucleus)
   Genes: Dnmt1 or Trdmt1 or LOC100751727 or Dnmt3a

12. GAUGE-R07364
   o2 + 1,2-dihydroxy-5-(methylthio)pent-1-en-3-one <-> formate + 4-methylthio-2-oxobutanoate  (cytosol)
   Genes: LOC100754671 or Adi1

13. NADPH:CoA-glutathione oxidoreductase EC:1.8.1.9, EC 1.8.1.10
   NADP+ + 2 l-cysteine <-> H+ + NADPH + l-cystine  (cytosol)
   Genes: Txnrd1 or Txnrd2

14. L-sulfolactate transport (cytosol to extracellular)
   (s)-3-sulfonatolactate(2-) [cytosol] -> (s)-3-sulfonatolactate(2-) [extracellular space]

15. Putrescine:oxygen oxidoreductase (deaminating), EC 1.4.3.10, 1.4.3.22, 1.4.3.6
   putrescine + o2 + h2o -> hydrogen peroxide + ammonium + 4-aminobutanal  (extracellular space)
   Genes: LOC100771382 or LOC100763954

16. adenosylhomocysteinase
   h2o + s-adenosyl-l-homocysteine <-> l-homocysteine + adenosine  (cytosol)
   Genes: Ahcy or Ahcyl1 or Ahcyl2

17. methionine synthase, EC 2.1.1.13
   l-homocysteine + 5-methyltetrahydrofolate -> H+ + l-methionine + 5,6,7,8-tetrahydrofolate  (cytosol)
   Genes: Mtr

18. methionine adenosyltransferase, EC 2.5.1.6
   atp c10h12n5o13p3 + h2o + l-methionine -> diphosphate + s-adenosyl-l-methionine + phosphate  (cytosol)
   Genes: Mat1a or (Mat2b and Mat2a)

19. S-Adenosyl-L-Methionine:DNA (Cytosine-5-)-Methyltransferase
   s-adenosyl-l-methionine + DNA -> H+ + s-adenosyl-l-homocysteine + dna 5-methylcytosine  (cytosol)
   Genes: LOC100751727 or Dnmt3a or Dnmt1 or Dnmt3l

20. S-Adenosyl-L-Methionine:Sarcosine N-Methyltransferase
   H+ + n,n-dimethylglycine + s-adenosyl-l-homocysteine -> s-adenosyl-l-methionine + sarcosine c3h7no2  (cytosol)
   Genes: Sardh or Dmgdh

Genes: Got1, Got2, Ahcy, Ahcyl1, Ahcyl2, Dnmt1, Trdmt1, LOC100751727, Dnmt3a, LOC100754671, Adi1, Dnmt3l, Sardh, Dmgdh, Mpst, Tst, Mat1a, Mat2b, Mat2a, Mtr, Txnrd1, Txnrd2, Mdh1, Mdh1b, LOC100771382, LOC100763954

Subsystem: METHIONINE AND CYSTEINE METABOLISM